One subsystem of Generated by homology with MetaCyc database (JunGeng/Microbiota-D3), a genome-scale metabolic model of Anaerostipes caccae L1-92: 6 reactions and 5 genes.

1. cob(I)alamin-dependent methionine synthase, EC 2.1.1.13
   5-METHYL-THF-GLU-N + L-homocysteine -> L-methionine + H4PteGlun  (system)
   Genes: WP_006567470.1
   Rhea 11173; KEGG R00946

2. serine hydroxymethyltransferase;5,10-methylenetetrahydrofolate:glycine hydroxymethyltransferase, EC 2.1.2.1
   L-serine + H4PteGlun <-> glycine + (-)CH2H4folate + H2O  (system)
   Genes: glyA
   Rhea 15484; KEGG R00945

3. 5,10-methylenetetrahydrofolate reductase;methylene tetrahydrofolate reductase, EC 1.5.1.20
   (-)CH2H4folate + NADH + H+ -> 5-METHYL-THF-GLU-N + NAD+  (system)
   Genes: metF
   KEGG R07168

4. NADP-dependent methylene tetrahydrofolate dehydrogenase;NADP+-dependent methylenetetrahydrofolate dehydrogenase;NADP-dependent methylenetetrahydrofolate dehydrogenase;5,10-methylenetetrahydrofolate:NADP+ oxidoreductase, EC 1.5.1.5
   (-)CH2H4folate + NADP+ <-> 5-10-METHENYL-THF-GLU-N + NADPH  (system)
   Genes: folD
   Rhea 22815; KEGG R01220

5. methenyl tetrahydrofolate cyclohydrolase;methenyltetrahydrofolate cyclohydrolase;5,10-methenyltetrahydrofolate 5-hydrolase (decyclizing);5,10-methenyl-tetrahydropteroyl-[gamma-Glu] 5-hydrolase (decyclizing), EC 3.5.4.9
   5-10-METHENYL-THF-GLU-N + H2O <-> FORMYL-THF-GLU-N + H+  (system)
   Genes: folD
   Rhea 23703; KEGG R01655

6. formate--tetrahydrofolate ligase;formate:tetrahydrofolate ligase;formyltetrahydrofolate synthetase;formate:tetrahydropteroylpolyglutamate ligase;formate-tetrahydrofolate ligase, EC 6.3.4.3
   ATP + formate + H4PteGlun <-> ADP + FORMYL-THF-GLU-N + phosphate  (system)
   Genes: LCQ53_RS13185
   Rhea 20224; KEGG R00943

Subsystem: folate transformations I